One subsystem of Gut microbiome atlas model msp_0020, a genome-scale metabolic model of [Clostridium] clostridioforme 1 (metagenomic species pangenome msp_0020): 13 reactions.
The model file names no subsystems; reactions are grouped by the subsystem or pathway that their identifiers have in BiGG, VMH, KEGG or MetaCyc, so a group may be only a fragment of its pathway.

reaction | equation | compartment | EC | gene rule | PMID
1-(5-Phospho-D-ribosyl)-ATP:pyrophosphate phosphoribosyl-transferase | ATP + PRPP => PPi + Phosphoribosyl-ATP | cytosol | 2.4.2.17 | - | -
Phosphoribosyl-ATP pyrophosphohydrolase | H2O + Phosphoribosyl-ATP => PPi + Phosphoribosyl-AMP | cytosol | 3.6.1.31 | - | -
1-(5-phospho-D-ribosyl)-AMP 1,6-hydrolase | H2O + Phosphoribosyl-AMP <=> phosphoribosylformiminoaicar-phosphate | cytosol | 3.5.4.19 | - | -
N-(5'-Phospho-D-ribosylformimino)-5-amino-1- | phosphoribosylformiminoaicar-phosphate <=> phosphoribulosylformimino-AICAR-phosphate | cytosol | 5.3.1.16 | - | -
Imidazole-glycerol-3-phosphate synthase | L-Glutamine + phosphoribulosylformimino-AICAR-phosphate => L-Glutamate + H+ + D-erythro-imidazol-glycerol-phosphate + AICAR | cytosol | 2.4.2.-, 4.1.3.-, 4.3.2.10 | - | -
5-Formiminotetrahydrofolate:L-glutamate N-formiminotransferase | L-Glutamate + 5-Formiminotetrahydrofolate <=> Tetrahydrofolate + N-Formimino-L-glutamate | cytosol | 2.1.2.5 | - | -
5-Amino-2-oxopentanoate:2-oxoglutarate aminotransferase | 2-Oxoglutarate + L-histidinol-phosphate <=> L-Glutamate + imidazole acetol-phosphate | cytosol | 2.6.1.9 | - | -
D-erythro-1-(Imidazol-4-yl)glycerol 3-phosphate hydro-lyase | D-erythro-imidazol-glycerol-phosphate => H2O + imidazole acetol-phosphate | cytosol | 4.2.1.19 | - | -
L-Histidine:beta-alanine ligase (AMP-forming) | ATP + beta-Alanine + L-Histidine => PPi + AMP + Carnosine | cytosol | 6.3.2.11 | - | -
4-imidazolone-5-propanoate amidohydrolase | H2O + 4-Imidazolone-5-propanoate => N-Formimino-L-glutamate | cytosol | 3.5.2.7 | - | -
L-Histidinol-phosphate phosphohydrolase | H2O + L-histidinol-phosphate => Phosphate + H+ + L-Histidinol | cytosol | 3.1.3.15 | - | -
N(pai)-Methyl-L-histidine:beta-alanine ligase (AMP-forming) | ATP + beta-Alanine + 1-Methylhistidine => PPi + AMP + Anserine | cytosol | 3.4.13.20, 6.3.2.11 | - | -
Imidazole acetaldehyde:NAD+ oxidoreductase | H2O + NAD + Imidazole acetaldehyde => NADH + 2 H+ + 4-Imidazoleacetate | cytosol | 1.2.1.3 | - | -

Subsystem: Histidine metabolism